One subsystem of AGORA2 Campylobacter jejuni subsp jejuni 51037, a genome-scale metabolic model of Campylobacter jejuni subsp jejuni 51037, version 2.01: 8 reactions and 8 genes.

reaction | equation | compartment | EC | gene rule | PMID
Ferrochelatase, Cytosol | Fe2+ + Protoporphyrin → 2 H+ + Protoheme | cytosol | - | CJE28_RS03915 | -
glutamate-1-semialdehyde aminotransferase | L-Glutamate 1-semialdehyde ⇌ 5-Amino-4-oxopentanoate | cytosol | 5.4.3.8 | CJE28_RS07195 | -
Porphobilinogen Synthase | 2 5-Amino-4-oxopentanoate → 2 H2O + H+ + Porphobilinogen | cytosol | 4.2.1.24 | CJE28_RS09135 | -
Hydroxymethylbilane Synthase | H2O + 4 Porphobilinogen → Hydroxymethylbilane + 4 Ammonium | cytosol | 2.5.1.61, 4.3.1.8 | CJE28_RS08320 | -
Uroporphyrinogen-Iii Synthase | Hydroxymethylbilane → H2O + Uroporphyrinogen III | cytosol | 4.2.1.75 | WP_002869541.1 or CJE28_RS05765 | -
Uroporphyrinogen Decarboxylase (Uroporphyrinogen Iii) | 4 H+ + Uroporphyrinogen III → 4 CO2 + Coproporphyrinogen III | cytosol | 4.1.1.37 | CJE28_RS06450 | -
Coproporphyrinogen Oxidase (O2 Required) | Coproporphyrinogen III + 2 H+ + O2 → 2 CO2 + 2 H2O + Protoporphyrinogen IX | cytosol | 1.3.3.3 | CJE28_RS08145 | -
uroporphyrinogen decarboxylase (uroporphyrinogen I) | UroporphyrinogenI + 4 H+ → 4 CO2 + Coproporphyrinogen I | cytosol | 4.1.1.37 | CJE28_RS06450 | -

Subsystem: Heme synthesis